Pathway: Folate biosynthesis - Psychrobacter sp. AntiMn-1
KEGG pathway psya00790
Organism: Psychrobacter sp. AntiMn-1 (Prokaryotes > Bacteria > other Gammaproteobacteria > Psychrobacter)
The steps and any description are KEGG's general ones. This genome's genes are matched to them by orthology.
Class: Metabolism > Metabolism of cofactors and vitamins

PreQ1 biosynthesis, GTP => 7-Aminomethyl-7-deazaguanine (module M00988, complete in this genome)
1. GTP => Formamidopyrimidine nucleoside triphosphate. GTP + H2O <=> Formamidopyrimidine nucleoside triphosphate (R00428, EC 3.5.4.16). Catalysed by GTP cyclohydrolase IA: AOT82_482.
2. Formamidopyrimidine nucleoside triphosphate => 2,5-Diaminopyrimidine nucleoside triphosphate. Formamidopyrimidine nucleoside triphosphate + H2O <=> 2,5-Diaminopyrimidine nucleoside triphosphate + Formate (R05046, EC 3.5.4.16). Catalysed by GTP cyclohydrolase IA: AOT82_482.
3. 2,5-Diaminopyrimidine nucleoside triphosphate <=> 2,5-Diamino-6-(5'-triphosphoryl-3',4'-trihydroxy-2'-oxopentyl)-amino-4-oxopyrimidine (R05048, EC 3.5.4.16). Catalysed by GTP cyclohydrolase IA: AOT82_482.
4. 2,5-Diamino-6-(5'-triphosphoryl-3',4'-trihydroxy-2'-oxopentyl)-amino-4-oxopyrimidine => 7,8-Dihydroneopterin 3'-triphosphate. 7,8-Dihydroneopterin 3'-triphosphate + H2O <=> 2,5-Diamino-6-(5'-triphosphoryl-3',4'-trihydroxy-2'-oxopentyl)-amino-4-oxopyrimidine (R04639, EC 3.5.4.16). Catalysed by GTP cyclohydrolase IA: AOT82_482.
5. 7,8-Dihydroneopterin 3'-triphosphate => 6-Carboxy-5,6,7,8-tetrahydropterin. 7,8-Dihydroneopterin 3'-triphosphate + H2O <=> 6-Carboxy-5,6,7,8-tetrahydropterin + Acetaldehyde + Triphosphate (R09959, EC 4.1.2.50). Catalysed by 6-pyruvoyltetrahydropterin/6-carboxytetrahydropterin synthase: AOT82_570.
6. 6-Carboxy-5,6,7,8-tetrahydropterin => 7-Carboxy-7-carbaguanine. 6-Carboxy-5,6,7,8-tetrahydropterin <=> 7-Carboxy-7-carbaguanine + Ammonia (R10002, EC 4.3.99.3). Catalysed by 7-carboxy-7-deazaguanine synthase: AOT82_878.
7. 7-Carboxy-7-carbaguanine => 7-Cyano-7-carbaguanine. 2 ATP + Ammonia + 7-Carboxy-7-carbaguanine <=> 2 AMP + 2 Diphosphate + 7-Cyano-7-carbaguanine (R09978, EC 6.3.4.20). Catalysed by 7-cyano-7-deazaguanine synthase: AOT82_843.
8. 7-Cyano-7-carbaguanine => 7-Aminomethyl-7-carbaguanine. 7-Aminomethyl-7-carbaguanine + 2 NADP+ <=> 7-Cyano-7-carbaguanine + 2 NADPH + 2 H+ (R07605, EC 1.7.1.13). Catalysed by 7-cyano-7-deazaguanine reductase: AOT82_1273.

Molybdenum cofactor biosynthesis, GTP => molybdenum cofactor (module M00880, complete in this genome)
1. GTP => (8S)-3',8-Cyclo-7,8-dihydroguanosine 5'-triphosphate. GTP + S-Adenosyl-L-methionine + Reduced acceptor <=> (8S)-3',8-Cyclo-7,8-dihydroguanosine 5'-triphosphate + 5'-Deoxyadenosine + L-Methionine + Acceptor (R09394, EC 4.1.99.22). Catalysed by GTP 3',8-cyclase: AOT82_2648.
2. (8S)-3',8-Cyclo-7,8-dihydroguanosine 5'-triphosphate => Precursor Z. (8S)-3',8-Cyclo-7,8-dihydroguanosine 5'-triphosphate + H2O <=> Precursor Z + Diphosphate (R11372, EC 4.6.1.17). Catalysed by cyclic pyranopterin monophosphate synthase: AOT82_2651.
3. Precursor Z => Molybdopterin. Precursor Z + 2 Thiocarboxy-[sulfur-carrier protein] <=> Molybdopterin + 2 Sulfur-carrier protein (R09395, EC 2.8.1.12). Catalysed by molybdopterin synthase catalytic subunit: AOT82_2653.
4. Molybdopterin => Adenylated molybdopterin. ATP + Molybdopterin <=> Diphosphate + Adenylated molybdopterin (R09726, EC 2.7.7.75). Catalysed by molybdopterin adenylyltransferase: AOT82_2649.
5. Adenylated molybdopterin => Molybdoenzyme molybdenum cofactor. Adenylated molybdopterin + Molybdate <=> Molybdoenzyme molybdenum cofactor + AMP + H2O (R09735, EC 2.10.1.1). Catalysed by molybdopterin molybdotransferase: AOT82_2647.

Tetrahydrofolate biosynthesis, GTP => THF (module M00126, partly present)
1. GTP => Formamidopyrimidine nucleoside triphosphate. Reaction R00428 (AOT82_482), as in step 1 of module M00988.
2. Formamidopyrimidine nucleoside triphosphate => 2,5-Diaminopyrimidine nucleoside triphosphate. Reaction R05046 (AOT82_482), as in step 2 of module M00988.
3. 2,5-Diaminopyrimidine nucleoside triphosphate => 2,5-Diamino-6-(5'-triphosphoryl-3',4'-trihydroxy-2'-oxopentyl)-amino-4-oxopyrimidine. Reaction R05048 (AOT82_482), as in step 3 of module M00988.
4. 2,5-Diamino-6-(5'-triphosphoryl-3',4'-trihydroxy-2'-oxopentyl)-amino-4-oxopyrimidine => 7,8-Dihydroneopterin 3'-triphosphate. Reaction R04639 (AOT82_482), as in step 4 of module M00988.
5. 7,8-Dihydroneopterin 3'-triphosphate => Dihydroneopterin phosphate. Reaction R04638. No gene is listed for this step.
6. Dihydroneopterin phosphate => 7,8-Dihydroneopterin. Reaction R04621. No gene is listed for this step.
7. 7,8-Dihydroneopterin => 6-(Hydroxymethyl)-7,8-dihydropterin. 7,8-Dihydroneopterin <=> Glycolaldehyde + 6-(Hydroxymethyl)-7,8-dihydropterin (R03504, EC 4.1.2.25). Catalysed by 7,8-dihydroneopterin aldolase/epimerase/oxygenase: AOT82_303.
8. 6-(Hydroxymethyl)-7,8-dihydropterin => 6-Hydroxymethyl-7,8-dihydropterin diphosphate. ATP + 6-(Hydroxymethyl)-7,8-dihydropterin <=> AMP + 6-Hydroxymethyl-7,8-dihydropterin diphosphate (R03503, EC 2.7.6.3). Catalysed by 2-amino-4-hydroxy-6-hydroxymethyldihydropteridine diphosphokinase: AOT82_1670, AOT82_304.
9. From the product of step 7: 6-(Hydroxymethyl)-7,8-dihydropterin => Dihydropteroate. 6-(Hydroxymethyl)-7,8-dihydropterin + 4-Aminobenzoate <=> Dihydropteroate + H2O (R03066, EC 2.5.1.15). Catalysed by dihydropteroate synthase: AOT82_2370.
10. From the product of step 8: 6-Hydroxymethyl-7,8-dihydropterin diphosphate => Dihydropteroate. 6-Hydroxymethyl-7,8-dihydropterin diphosphate + 4-Aminobenzoate <=> Diphosphate + Dihydropteroate (R03067, EC 2.5.1.15). Catalysed by dihydropteroate synthase: AOT82_2370.
11. Dihydropteroate => Dihydrofolate. ATP + Dihydropteroate + L-Glutamate <=> ADP + Orthophosphate + Dihydrofolate (R02237, EC 6.3.2.12, 6.3.2.17). Catalysed by dihydrofolate synthase / folylpolyglutamate synthase: AOT82_1264.
12. Dihydrofolate <=> Tetrahydrofolate. Tetrahydrofolate + NAD+ <=> Dihydrofolate + NADH + H+ (R00936, EC 1.5.1.3). Catalysed by dihydrofolate reductase: AOT82_2026. Alternatively: Tetrahydrofolate + NADP+ <=> Dihydrofolate + NADPH + H+ (R00939, EC 1.5.1.3). Catalysed by dihydrofolate reductase: AOT82_2026.

Further reactions
GTP => 2,5-Diamino-6-(5-phospho-D-ribosylamino)pyrimidin-4(3H)-one. GTP + 4 H2O <=> Formate + 2,5-Diamino-6-(5-phospho-D-ribosylamino)pyrimidin-4(3H)-one + 2 Orthophosphate (R00425, EC 3.5.4.25). Catalysed by GTP cyclohydrolase II: AOT82_1518; 3,4-dihydroxy 2-butanone 4-phosphate synthase / GTP cyclohydrolase II: AOT82_1694.
7,8-Dihydroneopterin 3'-triphosphate => 6-Pyruvoyltetrahydropterin. 7,8-Dihydroneopterin 3'-triphosphate <=> 6-Pyruvoyltetrahydropterin + Triphosphate (R04286, EC 4.2.3.12). Catalysed by 6-pyruvoyltetrahydropterin/6-carboxytetrahydropterin synthase: AOT82_570.
7,8-Dihydroneopterin => 7,8-Dihydroxanthopterin. 7,8-Dihydroneopterin + Oxygen <=> 7,8-Dihydroxanthopterin + Formate + Glycolaldehyde (R11037, EC 1.13.11.81). Catalysed by 7,8-dihydroneopterin aldolase/epimerase/oxygenase: AOT82_303.
7,8-Dihydroneopterin <=> 7,8-Dihydromonapterin (R11073, EC 5.1.99.8). Catalysed by 7,8-dihydroneopterin aldolase/epimerase/oxygenase: AOT82_303.
Dihydrofolate <=> Folate. Dihydrofolate + NAD+ <=> Folate + NADH + H+ (R02235, EC 1.5.1.3). Catalysed by dihydrofolate reductase: AOT82_2026.
Folate => Tetrahydrofolate. Tetrahydrofolate + 2 NAD+ <=> Folate + 2 NADH + 2 H+ (R00937, EC 1.5.1.3). Catalysed by dihydrofolate reductase: AOT82_2026.
Tetrahydrofolate <=> THF-L-glutamate. ATP + Tetrahydrofolate + L-Glutamate <=> ADP + Orthophosphate + THF-L-glutamate (R00942, EC 6.3.2.17). Catalysed by dihydrofolate synthase / folylpolyglutamate synthase: AOT82_1264.
Folate => Tetrahydrofolate. Tetrahydrofolate + 2 NADP+ <=> Folate + 2 NADPH + 2 H+ (R00940, EC 1.5.1.3). Catalysed by dihydrofolate reductase: AOT82_2026.
Dihydrofolate <=> Folate. Dihydrofolate + NADP+ <=> Folate + NADPH + H+ (R02236, EC 1.5.1.3). Catalysed by dihydrofolate reductase: AOT82_2026.
Tetrahydrobiopterin => 4a-Hydroxytetrahydrobiopterin. L-Phenylalanine + Tetrahydrobiopterin + Oxygen <=> L-Tyrosine + 4a-Hydroxytetrahydrobiopterin (R07211, EC 1.14.16.1). Catalysed by phenylalanine-4-hydroxylase: AOT82_326.
4a-Hydroxytetrahydrobiopterin => Dihydrobiopterin. 4a-Hydroxytetrahydrobiopterin <=> Dihydrobiopterin + H2O (R04734, EC 4.2.1.96). Catalysed by 4a-hydroxytetrahydrobiopterin dehydratase: AOT82_1653, AOT82_327.
7,8-Dihydrobiopterin => Tetrahydrobiopterin. Tetrahydrobiopterin + NADP+ <=> 7,8-Dihydrobiopterin + NADPH + H+ (R11765, EC 1.5.1.3, 1.5.1.33). Catalysed by dihydrofolate reductase: AOT82_2026; pteridine reductase: AOT82_624.
Molybdoenzyme molybdenum cofactor => Guanylyl molybdenum cofactor. Molybdoenzyme molybdenum cofactor + GTP <=> Guanylyl molybdenum cofactor + Diphosphate (R11581, EC 2.7.7.77). Catalysed by molybdenum cofactor guanylyltransferase: AOT82_2650.
Molybdoenzyme molybdenum cofactor => Cytidylyl molybdenum cofactor. Molybdoenzyme molybdenum cofactor + CTP <=> Cytidylyl molybdenum cofactor + Diphosphate (R11582, EC 2.7.7.76). Catalysed by molybdenum cofactor cytidylyltransferase: AOT82_1206.
Chorismate => 4-Amino-4-deoxychorismate. Chorismate + L-Glutamine <=> 4-Amino-4-deoxychorismate + L-Glutamate (R01716, EC 2.6.1.85). Catalysed by para-aminobenzoate synthetase component I: AOT82_2173.
4-Amino-4-deoxychorismate => 4-Aminobenzoate. 4-Amino-4-deoxychorismate <=> 4-Aminobenzoate + Pyruvate (R05553, EC 4.1.3.38). Catalysed by 4-amino-4-deoxychorismate lyase: AOT82_1639.
Biopterin => Tetrahydrobiopterin. Tetrahydrobiopterin + 2 NADP+ <=> Biopterin + 2 NADPH + 2 H+ (R01812, EC 1.5.1.33). Catalysed by pteridine reductase: AOT82_624.
Biopterin => 7,8-Dihydrobiopterin. 7,8-Dihydrobiopterin + NADP+ <=> Biopterin + NADPH + H+ (R12644, EC 1.5.1.33). Catalysed by pteridine reductase: AOT82_624.
THF-polyglutamate <=> THF-polyglutamate. ATP + THF-polyglutamate(n) + L-Glutamate <=> ADP + Orthophosphate + THF-polyglutamate(n+1) (R04241, EC 6.3.2.17). Catalysed by dihydrofolate synthase / folylpolyglutamate synthase: AOT82_1264.

Compounds on the reference map, across all species
GTP; Tetrahydrofolate; 5-Phospho-alpha-D-ribose 1-diphosphate; 4-Hydroxybenzoate; Chorismate; Glycolaldehyde; Dihydrobiopterin; Tetrahydrobiopterin; Dihydrofolate; Folate; 4-Aminobenzoate; Sepiapterin; Dihydropteroate; 5,6,7,8-Tetrahydromethanopterin; 6-(Hydroxymethyl)-7,8-dihydropterin; 2,5-Diamino-6-(5-phospho-D-ribosylamino)pyrimidin-4(3H)-one; Pyrimidodiazepine; 7,8-Dihydrobiopterin; THF-polyglutamate; 6-Pyruvoyltetrahydropterin; 6-Lactoyl-5,6,7,8-tetrahydropterin; 6-Hydroxymethyl-7,8-dihydropterin diphosphate; 7,8-Dihydroneopterin; 7,8-Dihydroneopterin 3'-triphosphate; Formamidopyrimidine nucleoside triphosphate; 2,5-Diaminopyrimidine nucleoside triphosphate; Molybdopterin; Dihydroneopterin phosphate; Neopterin; 7,8-Dihydromethanopterin; 2,5-Diamino-6-(5'-triphosphoryl-3',4'-trihydroxy-2'-oxopentyl)-amino-4-oxopyrimidine; Biopterin; THF-L-glutamate; 4-Amino-4-deoxychorismate; 4a-Hydroxytetrahydrobiopterin; 7-Cyano-7-carbaguanine; 7-Aminomethyl-7-carbaguanine; Molybdoenzyme molybdenum cofactor; Precursor Z; Tetrahydrosarcinapterin; Adenylated molybdopterin; Guanylyl molybdenum cofactor; 6-Carboxy-5,6,7,8-tetrahydropterin; 7-Carboxy-7-carbaguanine; L-threo-Tetrahydrobiopterin; 4-(beta-D-Ribofuranosyl)aniline 5'-phosphate; N-[(7,8-Dihydropterin-6-yl)methyl]-4-(beta-D-ribofuranosyl)aniline 5'-phosphate; 7,8-Dihydroneopterin 2'-phosphate; 7,8-Dihydroneopterin 2',3'-cyclic phosphate; 5,6,7,8-Tetrahydromonapterin; 7,8-Dihydromonapterin; 7,8-Dihydroxanthopterin; 7,8-Dihydromonapterin 3'-triphosphate; 4-(beta-D-Ribofuranosyl)phenol 5'-phosphate; (8S)-3',8-Cyclo-7,8-dihydroguanosine 5'-triphosphate; Cytidylyl molybdenum cofactor; Thio-molybdenum cofactor; 6-(1'-Hydroxy-2'-oxopropyl)-tetrahydropterin

Modules complete in this genome
Molybdenum cofactor biosynthesis, GTP => molybdenum cofactor (M00880)
PreQ1 biosynthesis, GTP => 7-Aminomethyl-7-deazaguanine (M00988)

Related pathways
Purine metabolism; Benzoate degradation; Phenylalanine, tyrosine and tryptophan biosynthesis; One carbon pool by folate; Methane metabolism
